AGORA2 Bacillus cereus ATCC 14579: Steroid metabolism
Organism: Bacillus cereus ATCC 14579
3 reactions and 3 genes.

1. Acetyl-CoA:cortisol O-acetyltransferase
   Acetyl-CoA + cortisol ⇌ Coenzyme A + Hydrocortisone acetate  (cytosol)
   Genes: NP_829990.1

2. 3alpha,7alpha,24-trihydroxy-5beta-cholestanoyl-CoA oxidoreductase (NAD)
   25(S)-trihydroxycoprostanoyl-CoA + Nicotinamide adenine dinucleotide ⇌ 3a,7a-Dihydroxy-5b-24-oxocholestanoyl-CoA + proton + Nicotinamide adenine dinucleotide - reduced  (cytosol)
   Genes: BC5004

3. cholesterol ester acylhydrolase
   Water + cholesterol ester ⇌ R total 2 position + cholesterol + proton  (cytosol)
   Genes: BC2534